MegaModel for ASV00289;seqs=86263;samples=412 from 1 members (ModelSEED/MicrobiomeNotebooks): Threonine and Lysine Metabolism
Organism: an organism or community that the file does not name
7 reactions and 7 genes.
The model file names no subsystems; reactions are grouped by the subsystem or pathway that their identifiers have in BiGG, VMH, KEGG or MetaCyc, so a group may be only a fragment of its pathway.

1. homoserine dehydrogenase (NADPH), EC 1.1.1.3
   L-homoserine + NADP+ ⇌ L-Aspartate 4-semialdehyde + H+ + NADPH  (cytosol)
   Genes: BBD37_RS08050

2. aspartate-semialdehyde dehydrogenase, EC 1.2.1.11
   L-Aspartate 4-semialdehyde + NADP+ + phosphate ⇌ 4-Phospho-L-aspartate + H+ + NADPH  (cytosol)
   Genes: BBD37_RS01930

3. succinyl-diaminopimelate desuccinylase, EC 3.5.1.18
   N-Succinyl-LL-2,6-diaminoheptanedioate + H2O → LL-2,6-Diaminoheptanedioate + Succinate  (cytosol)
   Genes: BBD37_RS07995

4. diaminopimelate epimerase, EC 5.1.1.7
   LL-2,6-Diaminoheptanedioate ⇌ meso-2,6-Diaminoheptanedioate  (cytosol)
   Genes: BBD37_RS04485

5. diaminopimelate decarboxylase, EC 4.1.1.20
   meso-2,6-Diaminoheptanedioate + H+ → L-lysine + CO2  (cytosol)
   Genes: BBD37_RS06760

6. lysine decarboxylase, EC 4.1.1.18
   H+ + L-lysine → 1,5-Diaminopentane + CO2  (cytosol)
   Genes: BBD37_RS00865

7. Threonine Synthase, EC 4.2.3.1
   O-phosphonato-L-homoserine(2-) + H2O → phosphate + L-threonine  (cytosol)
   Genes: BBD37_RS07775